A KEGG organism pathway
Organism: Vibrio cholerae O49 1154-74 (Prokaryotes > Bacteria > other Gammaproteobacteria > Vibrio)
Genes are placed on KEGG's reference pathway by orthology. The organism may not use every step.

Reaction sequence 1:
1. Acetyl-[acyl-carrier protein] + Malonyl-[acyl-carrier protein] => Acetoacetyl-[acp]. Acetyl-[acyl-carrier protein] + Malonyl-[acyl-carrier protein] <=> Acetoacetyl-[acp] + CO2 + Acyl-carrier protein (R04355, EC 2.3.1.179, 2.3.1.41). Catalysed by 3-oxoacyl-[acyl-carrier-protein] synthase I: VAA049_774; 3-oxoacyl-[acyl-carrier-protein] synthase II: fabF (VAA049_860).
2. Acetoacetyl-[acp] <=> (3R)-3-Hydroxybutanoyl-[acyl-carrier protein]. (3R)-3-Hydroxybutanoyl-[acyl-carrier protein] + NADP+ <=> Acetoacetyl-[acp] + NADPH + H+ (R04533, EC 1.1.1.100). Catalysed by 3-oxoacyl-[acyl-carrier protein] reductase: VAA049_3447, fabG (VAA049_858).
3. (3R)-3-Hydroxybutanoyl-[acyl-carrier protein] <=> But-2-enoyl-[acyl-carrier protein]. (3R)-3-Hydroxybutanoyl-[acyl-carrier protein] <=> But-2-enoyl-[acyl-carrier protein] + H2O (R04428, EC 4.2.1.59). Catalysed by 3-hydroxyacyl-[acyl-carrier protein] dehydratase / trans-2-decenoyl-[acyl-carrier protein] isomerase: fabA (VAA049_1311); 3-hydroxyacyl-[acyl-carrier-protein] dehydratase: fabZ (VAA049_629).
4. But-2-enoyl-[acyl-carrier protein] <=> Butyryl-[acp]. Butyryl-[acp] + NAD+ <=> But-2-enoyl-[acyl-carrier protein] + NADH + H+ (R04429, EC 1.3.1.9). Catalysed by enoyl-[acyl-carrier protein] reductase / trans-2-enoyl-CoA reductase (NAD+): VAA049_1072, VAA049_2180.
5. Butyryl-[acp] + Malonyl-[acyl-carrier protein] => 3-Oxohexanoyl-[acp]. Butyryl-[acp] + Malonyl-[acyl-carrier protein] <=> 3-Oxohexanoyl-[acp] + CO2 + Acyl-carrier protein (R04952, EC 2.3.1.179, 2.3.1.41). Catalysed by 3-oxoacyl-[acyl-carrier-protein] synthase I: VAA049_774; 3-oxoacyl-[acyl-carrier-protein] synthase II: fabF.
6. 3-Oxohexanoyl-[acp] <=> (3R)-3-Hydroxyhexanoyl-[acyl-carrier protein]. (3R)-3-Hydroxyhexanoyl-[acyl-carrier protein] + NADP+ <=> 3-Oxohexanoyl-[acp] + NADPH + H+ (R04953, EC 1.1.1.100). Catalysed by 3-oxoacyl-[acyl-carrier protein] reductase: VAA049_3447, fabG.
7. (3R)-3-Hydroxyhexanoyl-[acyl-carrier protein] <=> trans-Hex-2-enoyl-[acp]. (3R)-3-Hydroxyhexanoyl-[acyl-carrier protein] <=> trans-Hex-2-enoyl-[acp] + H2O (R04954, EC 4.2.1.59). Catalysed by 3-hydroxyacyl-[acyl-carrier protein] dehydratase / trans-2-decenoyl-[acyl-carrier protein] isomerase: fabA; 3-hydroxyacyl-[acyl-carrier-protein] dehydratase: fabZ.
8. trans-Hex-2-enoyl-[acp] <=> Hexanoyl-[acp]. Hexanoyl-[acp] + NAD+ <=> trans-Hex-2-enoyl-[acp] + NADH + H+ (R04955, EC 1.3.1.9). Catalysed by enoyl-[acyl-carrier protein] reductase / trans-2-enoyl-CoA reductase (NAD+): VAA049_1072, VAA049_2180.
9. Hexanoyl-[acp] + Malonyl-[acyl-carrier protein] => 3-Oxooctanoyl-[acp]. Hexanoyl-[acp] + Malonyl-[acyl-carrier protein] <=> 3-Oxooctanoyl-[acp] + CO2 + Acyl-carrier protein (R04957, EC 2.3.1.179, 2.3.1.41). Catalysed by 3-oxoacyl-[acyl-carrier-protein] synthase I: VAA049_774; 3-oxoacyl-[acyl-carrier-protein] synthase II: fabF.
10. 3-Oxooctanoyl-[acp] <=> (3R)-3-Hydroxyoctanoyl-[acyl-carrier protein]. (3R)-3-Hydroxyoctanoyl-[acyl-carrier protein] + NADP+ <=> 3-Oxooctanoyl-[acp] + NADPH + H+ (R04536, EC 1.1.1.100). Catalysed by 3-oxoacyl-[acyl-carrier protein] reductase: VAA049_3447, fabG.
11. (3R)-3-Hydroxyoctanoyl-[acyl-carrier protein] <=> trans-Oct-2-enoyl-[acp]. (3R)-3-Hydroxyoctanoyl-[acyl-carrier protein] <=> trans-Oct-2-enoyl-[acp] + H2O (R04537, EC 4.2.1.59). Catalysed by 3-hydroxyacyl-[acyl-carrier protein] dehydratase / trans-2-decenoyl-[acyl-carrier protein] isomerase: fabA; 3-hydroxyacyl-[acyl-carrier-protein] dehydratase: fabZ.
12. trans-Oct-2-enoyl-[acp] <=> Octanoyl-[acp]. Octanoyl-[acp] + NAD+ <=> trans-Oct-2-enoyl-[acp] + NADH + H+ (R04958, EC 1.3.1.9). Catalysed by enoyl-[acyl-carrier protein] reductase / trans-2-enoyl-CoA reductase (NAD+): VAA049_1072, VAA049_2180.
13. Octanoyl-[acp] + Malonyl-[acyl-carrier protein] => 3-Oxodecanoyl-[acp]. Octanoyl-[acp] + Malonyl-[acyl-carrier protein] <=> 3-Oxodecanoyl-[acp] + CO2 + Acyl-carrier protein (R04960, EC 2.3.1.179, 2.3.1.41). Catalysed by 3-oxoacyl-[acyl-carrier-protein] synthase I: VAA049_774; 3-oxoacyl-[acyl-carrier-protein] synthase II: fabF.
14. 3-Oxodecanoyl-[acp] <=> (3R)-3-Hydroxydecanoyl-[acyl-carrier protein]. (3R)-3-Hydroxydecanoyl-[acyl-carrier protein] + NADP+ <=> 3-Oxodecanoyl-[acp] + NADPH (R04534, EC 1.1.1.100). Catalysed by 3-oxoacyl-[acyl-carrier protein] reductase: VAA049_3447, fabG.
15. (3R)-3-Hydroxydecanoyl-[acyl-carrier protein] <=> trans-Dec-2-enoyl-[acp]. (3R)-3-Hydroxydecanoyl-[acyl-carrier protein] <=> trans-Dec-2-enoyl-[acp] + H2O (R04535, EC 4.2.1.59). Catalysed by 3-hydroxyacyl-[acyl-carrier protein] dehydratase / trans-2-decenoyl-[acyl-carrier protein] isomerase: fabA; 3-hydroxyacyl-[acyl-carrier-protein] dehydratase: fabZ.
16. trans-Dec-2-enoyl-[acp] <=> Decanoyl-[acp]. Decanoyl-[acp] + NAD+ <=> trans-Dec-2-enoyl-[acp] + NADH + H+ (R04961, EC 1.3.1.9). Catalysed by enoyl-[acyl-carrier protein] reductase / trans-2-enoyl-CoA reductase (NAD+): VAA049_1072, VAA049_2180.
17. Decanoyl-[acp] + Malonyl-[acyl-carrier protein] => 3-Oxododecanoyl-[acp]. Decanoyl-[acp] + Malonyl-[acyl-carrier protein] <=> 3-Oxododecanoyl-[acp] + CO2 + Acyl-carrier protein (R04963, EC 2.3.1.179, 2.3.1.41). Catalysed by 3-oxoacyl-[acyl-carrier-protein] synthase I: VAA049_774; 3-oxoacyl-[acyl-carrier-protein] synthase II: fabF.
18. 3-Oxododecanoyl-[acp] <=> (3R)-3-Hydroxydodecanoyl-[acyl-carrier protein]. (3R)-3-Hydroxydodecanoyl-[acyl-carrier protein] + NADP+ <=> 3-Oxododecanoyl-[acp] + NADPH + H+ (R04964, EC 1.1.1.100). Catalysed by 3-oxoacyl-[acyl-carrier protein] reductase: VAA049_3447, fabG.
19. (3R)-3-Hydroxydodecanoyl-[acyl-carrier protein] <=> trans-Dodec-2-enoyl-[acp]. (3R)-3-Hydroxydodecanoyl-[acyl-carrier protein] <=> trans-Dodec-2-enoyl-[acp] + H2O (R04965, EC 4.2.1.59). Catalysed by 3-hydroxyacyl-[acyl-carrier protein] dehydratase / trans-2-decenoyl-[acyl-carrier protein] isomerase: fabA; 3-hydroxyacyl-[acyl-carrier-protein] dehydratase: fabZ.
20. trans-Dodec-2-enoyl-[acp] <=> Dodecanoyl-[acyl-carrier protein]. Dodecanoyl-[acyl-carrier protein] + NAD+ <=> trans-Dodec-2-enoyl-[acp] + NADH + H+ (R04724, EC 1.3.1.9). Catalysed by enoyl-[acyl-carrier protein] reductase / trans-2-enoyl-CoA reductase (NAD+): VAA049_1072, VAA049_2180.
21. Dodecanoyl-[acyl-carrier protein] + Malonyl-[acyl-carrier protein] => 3-Oxotetradecanoyl-[acp]. Dodecanoyl-[acyl-carrier protein] + Malonyl-[acyl-carrier protein] <=> 3-Oxotetradecanoyl-[acp] + CO2 + Acyl-carrier protein (R04726, EC 2.3.1.179, 2.3.1.41). Catalysed by 3-oxoacyl-[acyl-carrier-protein] synthase I: VAA049_774; 3-oxoacyl-[acyl-carrier-protein] synthase II: fabF.
22. 3-Oxotetradecanoyl-[acp] <=> (3R)-3-Hydroxytetradecanoyl-[acyl-carrier protein]. (3R)-3-Hydroxytetradecanoyl-[acyl-carrier protein] + NADP+ <=> 3-Oxotetradecanoyl-[acp] + NADPH + H+ (R04566, EC 1.1.1.100). Catalysed by 3-oxoacyl-[acyl-carrier protein] reductase: VAA049_3447, fabG.
23. (3R)-3-Hydroxytetradecanoyl-[acyl-carrier protein] <=> trans-Tetradec-2-enoyl-[acp]. (3R)-3-Hydroxytetradecanoyl-[acyl-carrier protein] <=> trans-Tetradec-2-enoyl-[acp] + H2O (R04568, EC 4.2.1.59). Catalysed by 3-hydroxyacyl-[acyl-carrier protein] dehydratase / trans-2-decenoyl-[acyl-carrier protein] isomerase: fabA; 3-hydroxyacyl-[acyl-carrier-protein] dehydratase: fabZ.
24. trans-Tetradec-2-enoyl-[acp] <=> Tetradecanoyl-[acp]. Tetradecanoyl-[acp] + NAD+ <=> trans-Tetradec-2-enoyl-[acp] + NADH + H+ (R04966, EC 1.3.1.9). Catalysed by enoyl-[acyl-carrier protein] reductase / trans-2-enoyl-CoA reductase (NAD+): VAA049_1072, VAA049_2180.
25. Tetradecanoyl-[acp] + Malonyl-[acyl-carrier protein] => 3-Oxohexadecanoyl-[acp]. Tetradecanoyl-[acp] + Malonyl-[acyl-carrier protein] <=> 3-Oxohexadecanoyl-[acp] + CO2 + Acyl-carrier protein (R04968, EC 2.3.1.179, 2.3.1.41). Catalysed by 3-oxoacyl-[acyl-carrier-protein] synthase I: VAA049_774; 3-oxoacyl-[acyl-carrier-protein] synthase II: fabF.
26. 3-Oxohexadecanoyl-[acp] <=> (3R)-3-Hydroxypalmitoyl-[acyl-carrier protein]. (3R)-3-Hydroxypalmitoyl-[acyl-carrier protein] + NADP+ <=> 3-Oxohexadecanoyl-[acp] + NADPH + H+ (R04543, EC 1.1.1.100). Catalysed by 3-oxoacyl-[acyl-carrier protein] reductase: VAA049_3447, fabG.
27. (3R)-3-Hydroxypalmitoyl-[acyl-carrier protein] <=> trans-Hexadec-2-enoyl-[acp]. (3R)-3-Hydroxypalmitoyl-[acyl-carrier protein] <=> trans-Hexadec-2-enoyl-[acp] + H2O (R04544, EC 4.2.1.59). Catalysed by 3-hydroxyacyl-[acyl-carrier protein] dehydratase / trans-2-decenoyl-[acyl-carrier protein] isomerase: fabA; 3-hydroxyacyl-[acyl-carrier-protein] dehydratase: fabZ.
28. trans-Hexadec-2-enoyl-[acp] <=> Hexadecanoyl-[acp]. Hexadecanoyl-[acp] + NAD+ <=> trans-Hexadec-2-enoyl-[acp] + NADH + H+ (R04969, EC 1.3.1.9). Catalysed by enoyl-[acyl-carrier protein] reductase / trans-2-enoyl-CoA reductase (NAD+): VAA049_1072, VAA049_2180.

Reaction sequence 2 (genes listed for only part of it):
1. Acetyl-CoA <=> Malonyl-CoA. ATP + Acetyl-CoA + HCO3- <=> ADP + Orthophosphate + Malonyl-CoA (R00742, EC 6.4.1.2). Catalysed by acetyl-CoA carboxylase, biotin carboxylase subunit: accC (VAA049_3403); acetyl-CoA carboxylase carboxyl transferase subunit alpha: accA (VAA049_634); acetyl-CoA carboxylase carboxyl transferase subunit beta: accD (VAA049_2679), accD (VAA049_2749); acetyl-CoA carboxylase biotin carboxyl carrier protein: accB (VAA049_3402).
2. Malonyl-CoA => Malonyl-[acyl-carrier protein]. Malonyl-CoA + Acyl-carrier protein <=> CoA + Malonyl-[acyl-carrier protein] (R01626, EC 2.3.1.39). Catalysed by [acyl-carrier-protein] S-malonyltransferase: fabD (VAA049_857).
3. From the substrate of step 1: Acetyl-CoA => Acetyl-[acyl-carrier protein]. Reaction R01624. No gene is listed for this step.
4. Acetyl-[acyl-carrier protein] + Malonyl-[acyl-carrier protein] => Acetoacetyl-[acp]. Reaction R04355 (VAA049_774, fabF), as in step 1 of reaction sequence 1.
Alternative to steps 3-4: Acetyl-CoA + Malonyl-[acyl-carrier protein] => Acetoacetyl-[acp]. Acetyl-CoA + Malonyl-[acyl-carrier protein] <=> Acetoacetyl-[acp] + CoA + CO2 (R10707, EC 2.3.1.180). Catalysed by 3-oxoacyl-[acyl-carrier-protein] synthase III: fabH (VAA049_2213), VAA049_3451, fabH (VAA049_856).

Further reactions:
Hexadecanoic acid => Palmitoyl-CoA. ATP + Hexadecanoic acid + CoA <=> AMP + Palmitoyl-CoA + Diphosphate (R01280, EC 6.2.1.3). Catalysed by long-chain-fatty-acid---CoA ligase: VAA049_413, VAA049_547.
Acyl-[acyl-carrier protein] + Malonyl-[acyl-carrier protein] => 3-Oxoacyl-[acyl-carrier protein]. Acyl-[acyl-carrier protein] + Malonyl-[acyl-carrier protein] <=> 3-Oxoacyl-[acyl-carrier protein] + CO2 + Acyl-carrier protein (R02768, EC 2.3.1.179, 2.3.1.41). Catalysed by 3-oxoacyl-[acyl-carrier-protein] synthase I: VAA049_774; 3-oxoacyl-[acyl-carrier-protein] synthase II: fabF.
3-Oxoacyl-[acyl-carrier protein] <=> (3R)-3-Hydroxyacyl-[acyl-carrier protein]. (3R)-3-Hydroxyacyl-[acyl-carrier protein] + NADP+ <=> 3-Oxoacyl-[acyl-carrier protein] + NADPH + H+ (R02767, EC 1.1.1.100). Catalysed by 3-oxoacyl-[acyl-carrier protein] reductase: VAA049_3447, fabG.
(3R)-3-Hydroxyacyl-[acyl-carrier protein] <=> trans-2,3-Dehydroacyl-[acyl-carrier protein]. (3R)-3-Hydroxyacyl-[acyl-carrier protein] <=> trans-2,3-Dehydroacyl-[acyl-carrier protein] + H2O (R10208, EC 4.2.1.59). Catalysed by 3-hydroxyacyl-[acyl-carrier protein] dehydratase / trans-2-decenoyl-[acyl-carrier protein] isomerase: fabA; 3-hydroxyacyl-[acyl-carrier-protein] dehydratase: fabZ.
trans-2,3-Dehydroacyl-[acyl-carrier protein] <=> Acyl-[acyl-carrier protein]. Acyl-[acyl-carrier protein] + NAD+ <=> trans-2,3-Dehydroacyl-[acyl-carrier protein] + NADH + H+ (R01403, EC 1.3.1.9). Catalysed by enoyl-[acyl-carrier protein] reductase / trans-2-enoyl-CoA reductase (NAD+): VAA049_1072, VAA049_2180.
Hexadecanoyl-[acp] + Malonyl-[acyl-carrier protein] => 3-Oxostearoyl-[acp]. Hexadecanoyl-[acp] + Malonyl-[acyl-carrier protein] <=> 3-Oxostearoyl-[acp] + Acyl-carrier protein + CO2 (R07762, EC 2.3.1.179, 2.3.1.41). Catalysed by 3-oxoacyl-[acyl-carrier-protein] synthase I: VAA049_774; 3-oxoacyl-[acyl-carrier-protein] synthase II: fabF.
3-Oxostearoyl-[acp] <=> (3R)-3-Hydroxyoctadecanoyl-[acyl-carrier protein]. 3-Oxostearoyl-[acp] + NADPH + H+ <=> (3R)-3-Hydroxyoctadecanoyl-[acyl-carrier protein] + NADP+ (R07763, EC 1.1.1.100). Catalysed by 3-oxoacyl-[acyl-carrier protein] reductase: VAA049_3447, fabG.
(3R)-3-Hydroxyoctadecanoyl-[acyl-carrier protein] <=> (2E)-Octadecenoyl-[acp]. (3R)-3-Hydroxyoctadecanoyl-[acyl-carrier protein] <=> (2E)-Octadecenoyl-[acp] + H2O (R07764, EC 2.3.1.-, 4.2.1.-). Catalysed by 3-hydroxyacyl-[acyl-carrier-protein] dehydratase: fabZ.
trans-Dec-2-enoyl-[acp] <=> cis-Dec-3-enoyl-[acp] (R07639, EC 5.3.3.14). Catalysed by 3-hydroxyacyl-[acyl-carrier protein] dehydratase / trans-2-decenoyl-[acyl-carrier protein] isomerase: fabA.
Long-chain fatty acid => Long-chain acyl-CoA. ATP + Long-chain fatty acid + CoA <=> AMP + Diphosphate + Long-chain acyl-CoA (R00390, EC 6.2.1.3). Catalysed by long-chain-fatty-acid---CoA ligase: VAA049_413, VAA049_547.

Other genes on the map:
acpP (VAA049_859): acyl carrier protein [K02078]

This pathway is Fatty acid biosynthesis - Vibrio cholerae O49 1154-74.
KEGG pathway vcx00061
Class: Metabolism > Lipid metabolism

Modules complete in this genome:
beta-Oxidation, acyl-CoA synthesis (M00086)
Fatty acid biosynthesis, initiation (M00082)
Fatty acid biosynthesis, elongation (M00083)
